Nicotinate and nicotinamide metabolism in Neisseria meningitidis MC58
Subsystem of KBase model GCF_000008805.1, a genome-scale metabolic model of Neisseria meningitidis MC58. It holds 11 reactions and 11 genes.
The model file names no subsystems; reactions are grouped by the subsystem or pathway that their identifiers have in BiGG, VMH, KEGG or MetaCyc, so a group may be only a fragment of its pathway.

1. Nicotinamide ribonucleotide phosphohydrolase (rxn01670_c0), EC 3.1.3.5
   H2O + Nicotinamide ribonucleotide -> Phosphate + N-Ribosylnicotinamide  (cytosol)
   Genes: NMB2015
   KEGG R02323

2. Nicotinamide amidohydrolase (rxn00938_c0), EC 3.5.1.19, 3.5.1.4
   H2O + Nicotinamide -> NH3 + Niacin  (cytosol)
   Genes: NMB2157
   KEGG R01268

3. Nicotinate D-ribonucleotide:diphosphate phosphoribosyltransferase (rxn01265_c0), EC 2.4.2.11
   PPi + Nicotinate ribonucleotide <-> PRPP + Niacin  (cytosol)
   Genes: NMB1505
   KEGG R01724

4. Nicotinate-nucleotide:pyrophosphate phosphoribosyltransferase (carboxylating) (rxn02402_c0), EC 2.4.2.19
   H+ + PRPP + Quinolinate -> CO2 + PPi + Nicotinate ribonucleotide  (cytosol)
   Genes: NMB0396
   KEGG R03348

5. Nicotinate D-ribonucleotide phosphohydrolase (rxn02400_c0), EC 3.1.3.5
   H2O + Nicotinate ribonucleotide -> Phosphate + Nicotinate D-ribonucleoside  (cytosol)
   Genes: NMB2015
   KEGG R03346

6. ATP:nicotinamide-nucleotide adenylyltransferase (rxn02155_c0), EC 2.7.7.1, 2.7.7.18
   ATP + Nicotinate ribonucleotide <-> PPi + Deamido-NAD  (cytosol)
   Genes: NMB2024
   KEGG R03005

7. deamido-NAD+:ammonia ligase (AMP-forming) (rxn00138_c0), EC 6.3.1.5, 6.3.5.1
   ATP + NH3 + Deamido-NAD -> NAD + PPi + AMP + 2 H+  (cytosol)
   Genes: NMB1364
   KEGG R00189

8. NADPH:NAD+ oxidoreductase (B-specific) (rxn00083_c0), EC 1.6.1.1, 1.6.1.2, 1.6.1.3
   NAD + NADPH <-> NADH + NADP  (cytosol)
   Genes: NMB0980 or NMB0978
   KEGG R00112

9. ATP:NAD+ 2'-phosphotransferase (rxn00077_c0), EC 2.7.1.23
   ATP + NAD <-> NADP + ADP + H+  (cytosol)
   Genes: NMB0807
   KEGG R00104

10. L-aspartate:oxygen oxidoreductase (rxn00338_c0), EC 1.4.3.16
   O2 + L-Aspartate -> H2O2 + H+ + Iminoaspartate  (cytosol)
   Genes: NMB0392
   KEGG R00481

11. glycerone phosphate:iminosuccinate alkyltransferase (cyclizing) (rxn02988_c0), EC 2.5.1.72
   Glycerone-phosphate + Iminoaspartate -> 2 H2O + Phosphate + Quinolinate  (cytosol)
   Genes: NMB0394
   KEGG R04292